AGORA2 Plesiomonas shigelloides 302 73: Methionine and cysteine metabolism
Organism: Plesiomonas shigelloides 302 73
22 reactions and 25 genes.
Reactions are grouped by the subsystem they have in other AGORA2 strains.

1. Methyltransferase (5MTHCYST), EC 2.1.1.-
   5 Methyltetrahydropteroyltri L glutamate + S-Adenosyl-L-homocysteine + H+ ⇌ S-Adenosyl-L-methionine + Tetrahydropteroyltri L glutamate  (cytoplasm)
   Genes: g.31988.CDS.673

2. Adenosylhomocysteinase (AHC), EC 3.3.1.1
   S-Adenosyl-L-homocysteine + H2O ⇌ Adenosine + L-homocysteine  (cytoplasm)
   Genes: g.31988.CDS.556

3. O-Acetyl-L-homoserine acetate-lyase (AHSERL3), EC 2.5.1.49
   O-Acetyl-L-homoserine + Reduced thioredoxin + thiosulfate(2-) ⇌ Acetate + H+ + L-homocysteine + Sulfite + Oxidized thioredoxin  (cytoplasm)
   Genes: 1315976.3.peg.1522 or 1315976.3.peg.1638

4. cysteine synthase (Thiosulfate) (CYSS3r), EC 2.5.1.47
   O-Acetyl-L-serine + Reduced thioredoxin + thiosulfate(2-) ⇌ Acetate + L-cysteine + H+ + Sulfite + Oxidized thioredoxin  (cytoplasm)
   Genes: 1315976.3.peg.2331 or 1315976.3.peg.677

5. O-Acetyl-L-homoserine succinate-lyase (adding cysteine) (METB1), EC 2.5.1.48
   O-Acetyl-L-homoserine + L-cysteine → Acetate + L-cystathionine + H+  (cytoplasm)
   Genes: 1315976.3.3128.peg

6. O-succinylhomoserine lyase reversible (SHSL1r), EC 4.2.99.9
   L-cysteine + O-Succinyl-L-homoserine ⇌ L-cystathionine + H+ + Succinate  (cytoplasm)
   Genes: 1315976.3.peg.3128

7. L-methionine-S-oxide reductase, reversible (METSOXR1r), EC 1.8.4.13, 1.8.4.14
   L-Methionine Sulfoxide + Reduced thioredoxin ⇌ H2O + L-methionine + Oxidized thioredoxin  (cytoplasm)
   Genes: g.31988.CDS.3220

8. Methionine Adenosyltransferase (METAT), EC 2.5.1.6
   ATP + H2O + L-methionine → S-Adenosyl-L-methionine + phosphate + Diphosphate  (cytoplasm)
   Genes: g.31988.CDS.2224

9. Cystathionine Beta-Synthase (CYSTS), EC 4.2.1.22
   L-homocysteine + L-serine → L-cystathionine + H2O  (cytoplasm)
   Genes: 1315976.3.2331_7.peg or 1315976.3.677_5.peg

10. Methionine Synthase (METS), EC 2.1.1.13
   5-Methyltetrahydrofolate + L-homocysteine → H+ + L-methionine + 5,6,7,8-Tetrahydrofolate  (cytoplasm)
   Genes: 1315976.3.1425.peg

11. 5 methyltetrahydropteroyltriglutamate homocysteine S methyltransferase (MTHPTGHM), EC 2.1.1.14
   5 Methyltetrahydropteroyltri L glutamate + L-homocysteine → L-methionine + Tetrahydropteroyltri L glutamate  (cytoplasm)
   Genes: 1315976.3.184_18.peg

12. S-adenosylhomocysteine nucleosidase reversible (AHCYSNS_r), EC 3.2.2.9
   S-Adenosyl-L-homocysteine + H2O ⇌ Adenine + S-Ribosyl-L-homocysteine  (cytoplasm)
   Genes: g.31988.CDS.2984 and g.31988.CDS.2984

13. S-ribosylhomocysteine cleavage enzyme (RHCCE), EC 4.4.1.21
   S-Ribosyl-L-homocysteine → 4,5-dihydroxy-2,3-pentanedione + L-homocysteine  (cytoplasm)
   Genes: g.31988.CDS.1985

14. O-acetylhomoserine (thiol)-lyase (AHSERL2), EC 2.5.1.49
   O-Acetyl-L-homoserine + Hydrogen sulfide → Acetate + H+ + L-homocysteine  (cytoplasm)
   Genes: 1315976.3.1522.peg or 1315976.3.1638.peg

15. homoserine O-succinyltransferase (HSST), EC 2.3.1.46
   L-homoserine + Succinyl-CoA → CoA + O-Succinyl-L-homoserine  (cytoplasm)
   Genes: 1315976.3.1423.peg

16. O-succinylhomoserine lyase (H2S), irreversible (SHSL2), EC 4.2.99.9
   Hydrogen sulfide + O-Succinyl-L-homoserine → H+ + L-homocysteine + Succinate  (cytoplasm)
   Genes: 1315976.3.peg.3128

17. O-succinylhomoserine lyase (elimination) (SHSL4)
   H2O + O-Succinyl-L-homoserine → 2-Oxobutanoate + H+ + Ammonium + Succinate  (cytoplasm)
   Genes: g.31988.CDS.3030

18. 3-Mercaptopyruvate Sulfurtransferase (MCPST), EC 2.8.1.2
   hydrogen cyanide + 3-mercaptopyruvate → H+ + Pyruvate + thiocyanate  (cytoplasm)
   Genes: g.31988.CDS.2428

19. RE3009C
   Phosphoadenosine phosphosulfate + Reduced thioredoxin → 2 H+ + adenosine 3,5-bismonophosphate(4-) + Sulfite + Oxidized thioredoxin  (cytoplasm)
   Genes: g.31988.CDS.2972 and unknown gene

20. Serine acetyltransferase (EC 2.3.1.30) (SERATi)
   Acetyl-CoA + L-serine → O-Acetyl-L-serine + CoA  (cytoplasm)
   Genes: 1315976.3.2135_4.peg or 1315976.3.3160_1.peg

21. cysteine synthase (CYSS), EC 2.5.1.47
   O-Acetyl-L-serine + Hydrogen sulfide → Acetate + L-cysteine + H+  (cytoplasm)
   Genes: 1315976.3.2331_7.peg or 1315976.3.677_5.peg

22. L-Serine Ammonia-Lyase Ec:4.3.1.17 (r0060)
   L-serine → Ammonium + Pyruvate  (cytoplasm)
   Genes: g.31988.CDS.2837